One subsystem of 131 (SBRG/bigg_models), a genome-scale metabolic model of an organism or community that the file does not name: 134 reactions and 53 genes.

reaction | equation | compartment | EC | gene rule | PMID
3-oxoacyl-[acyl-carrier-protein] reductase (n-C4:0) | Acetoacetyl-ACP + NADPH + H+ ⇌ (3R)-3-Hydroxyacyl-[acyl-carrier protein] + NADP+ | cytosol | 1.1.1.100 | EcE24377A_1214 | -
3-hydroxyacyl-[acyl-carrier-protein] dehydratase (n-C4:0) | (3R)-3-Hydroxyacyl-[acyl-carrier protein] → H2O + But-2-enoyl-[acyl-carrier protein] | cytosol | 4.2.1.58 | EcE24377A_1068 or EcE24377A_0184 | -
Enoyl-[acyl-carrier-protein] reductase (NADH) (n-C4:0) | H+ + But-2-enoyl-[acyl-carrier protein] + NADH → NAD+ + Butyryl-ACP (n-C4:0ACP) | cytosol | 2.3.1.- | EcE24377A_1494 | -
3-oxoacyl-[acyl-carrier-protein] synthase (n-C6:0) | Malonyl-[acyl-carrier protein] + Butyryl-ACP (n-C4:0ACP) + H+ → acyl carrier protein + 3-Oxohexanoyl-[acyl-carrier protein] + CO2 | cytosol | 2.3.1.86 | EcE24377A_1216 or EcE24377A_2618 | -
3-oxoacyl-[acyl-carrier-protein] reductase (n-C6:0) | H+ + NADPH + 3-Oxohexanoyl-[acyl-carrier protein] ⇌ NADP+ + (R)-3-Hydroxyhexanoyl-[acyl-carrier protein] | cytosol | 1.1.1.100, 2.3.1.-, 2.3.1.85 | EcE24377A_1214 | -
3-hydroxyacyl-[acyl-carrier-protein] dehydratase (n-C6:0) | (R)-3-Hydroxyhexanoyl-[acyl-carrier protein] → H2O + trans-Hex-2-enoyl-[acyl-carrier protein] | cytosol | 2.3.1.-, 2.3.1.85, 2.3.1.86 | EcE24377A_1068 or EcE24377A_0184 | -
Enoyl-[acyl-carrier-protein] reductase (NADH) (n-C6:0) | H+ + trans-Hex-2-enoyl-[acyl-carrier protein] + NADH → NAD+ + Hexanoyl-ACP (n-C6:0ACP) | cytosol | 2.3.1.- | EcE24377A_1494 | -
3-oxoacyl-[acyl-carrier-protein] synthase (n-C8:0) | H+ + Hexanoyl-ACP (n-C6:0ACP) + Malonyl-[acyl-carrier protein] → 3-Oxooctanoyl-[acyl-carrier protein] + CO2 + acyl carrier protein | cytosol | 2.3.1.86 | EcE24377A_2618 or EcE24377A_1216 | -
3-oxoacyl-[acyl-carrier-protein] reductase (n-C8:0) | NADPH + 3-Oxooctanoyl-[acyl-carrier protein] + H+ ⇌ NADP+ + (R)-3-Hydroxyoctanoyl-[acyl-carrier protein] | cytosol | 1.1.1.100, 2.3.1.-, 2.3.1.85 | EcE24377A_1214 | -
3-hydroxyacyl-[acyl-carrier-protein] dehydratase (n-C8:0) | (R)-3-Hydroxyoctanoyl-[acyl-carrier protein] → trans-Oct-2-enoyl-[acyl-carrier protein] + H2O | cytosol | 2.3.1.-, 2.3.1.85, 2.3.1.86 | EcE24377A_1068 or EcE24377A_0184 | -
Enoyl-[acyl-carrier-protein] reductase (NADH) (n-C8:0) | trans-Oct-2-enoyl-[acyl-carrier protein] + NADH + H+ → Octanoyl-ACP (n-C8:0ACP) + NAD+ | cytosol | 2.3.1.- | EcE24377A_1494 | -
3-oxoacyl-[acyl-carrier-protein] synthase (n-C10:0) | Octanoyl-ACP (n-C8:0ACP) + Malonyl-[acyl-carrier protein] + H+ → acyl carrier protein + CO2 + 3-Oxodecanoyl-[acyl-carrier protein] | cytosol | 2.3.1.86 | EcE24377A_2618 or EcE24377A_1216 | -
3-oxoacyl-[acyl-carrier-protein] reductase (n-C10:0) | H+ + NADPH + 3-Oxodecanoyl-[acyl-carrier protein] ⇌ (R)-3-Hydroxydecanoyl-[acyl-carrier protein] + NADP+ | cytosol | 1.1.1.100, 2.3.1.-, 2.3.1.85 | EcE24377A_1214 | -
3-hydroxyacyl-[acyl-carrier-protein] dehydratase (n-C10:0) | (R)-3-Hydroxydecanoyl-[acyl-carrier protein] → H2O + trans-Dec-2-enoyl-[acyl-carrier protein] | cytosol | 2.3.1.-, 2.3.1.85, 2.3.1.86 | EcE24377A_1068 or EcE24377A_0184 | -
Enoyl-[acyl-carrier-protein] reductase (NADH) (n-C10:0) | trans-Dec-2-enoyl-[acyl-carrier protein] + NADH + H+ → NAD+ + Decanoyl-ACP (n-C10:0ACP) | cytosol | 2.3.1.- | EcE24377A_1494 | -
3-oxoacyl-[acyl-carrier-protein] synthase (n-C12:0) | H+ + Malonyl-[acyl-carrier protein] + Decanoyl-ACP (n-C10:0ACP) → CO2 + 3-Oxododecanoyl-[acyl-carrier protein] + acyl carrier protein | cytosol | 2.3.1.86 | EcE24377A_1216 or EcE24377A_2618 | -
3-oxoacyl-[acyl-carrier-protein] reductase (n-C12:0) | H+ + 3-Oxododecanoyl-[acyl-carrier protein] + NADPH ⇌ NADP+ + (R)-3-Hydroxydodecanoyl-[acyl-carrier protein] | cytosol | 1.1.1.100, 2.3.1.-, 2.3.1.85 | EcE24377A_1214 | -
3-hydroxyacyl-[acyl-carrier-protein] dehydratase (n-C12:0) | (R)-3-Hydroxydodecanoyl-[acyl-carrier protein] → trans-Dodec-2-enoyl-[acyl-carrier protein] + H2O | cytosol | 2.3.1.-, 2.3.1.85, 2.3.1.86 | EcE24377A_0184 or EcE24377A_1068 | -
Enoyl-[acyl-carrier-protein] reductase (NADH) (n-C12:0) | H+ + trans-Dodec-2-enoyl-[acyl-carrier protein] + NADH → NAD+ + Dodecanoyl-ACP (n-C12:0ACP) | cytosol | 2.3.1.- | EcE24377A_1494 | -
3-oxoacyl-[acyl-carrier-protein] synthase (n-C14:0) | Dodecanoyl-ACP (n-C12:0ACP) + Malonyl-[acyl-carrier protein] + H+ → acyl carrier protein + CO2 + 3-Oxotetradecanoyl-[acyl-carrier protein] | cytosol | 2.3.1.86 | EcE24377A_2618 or EcE24377A_1216 | -
3-oxoacyl-[acyl-carrier-protein] reductase (n-C14:0) | H+ + NADPH + 3-Oxotetradecanoyl-[acyl-carrier protein] ⇌ (R)-3-Hydroxytetradecanoyl-[acyl-carrier protein] + NADP+ | cytosol | 1.1.1.100, 2.3.1.-, 2.3.1.85 | EcE24377A_1214 | -
3-hydroxyacyl-[acyl-carrier-protein] dehydratase (n-C14:0) | (R)-3-Hydroxytetradecanoyl-[acyl-carrier protein] → trans-Tetradec-2-enoyl-[acyl-carrier protein] + H2O | cytosol | 2.3.1.-, 2.3.1.85, 2.3.1.86 | EcE24377A_1068 or EcE24377A_0184 | -
Enoyl-[acyl-carrier-protein] reductase (NADH) (n-C14:0) | trans-Tetradec-2-enoyl-[acyl-carrier protein] + H+ + NADH → NAD+ + Myristoyl-ACP (n-C14:0ACP) | cytosol | 2.3.1.- | EcE24377A_1494 | -
3-oxoacyl-[acyl-carrier-protein] synthase (n-C16:0) | Myristoyl-ACP (n-C14:0ACP) + Malonyl-[acyl-carrier protein] + H+ → acyl carrier protein + 3-Oxohexadecanoyl-[acyl-carrier protein] + CO2 | cytosol | 2.3.1.86 | EcE24377A_2618 or EcE24377A_1216 | -
3-oxoacyl-[acyl-carrier-protein] reductase (n-C16:0) | H+ + 3-Oxohexadecanoyl-[acyl-carrier protein] + NADPH ⇌ NADP+ + R-3-hydroxypalmitoyl-[acyl-carrier protein] | cytosol | 1.1.1.100, 2.3.1.-, 2.3.1.85 | EcE24377A_1214 | -
3-hydroxyacyl-[acyl-carrier-protein] dehydratase (n-C16:0) | R-3-hydroxypalmitoyl-[acyl-carrier protein] → H2O + trans-Hexadec-2-enoyl-[acyl-carrier protein] | cytosol | 2.3.1.-, 2.3.1.85, 2.3.1.86 | EcE24377A_1068 or EcE24377A_0184 | -
Enoyl-[acyl-carrier-protein] reductase (NADH) (n-C16:0) | H+ + NADH + trans-Hexadec-2-enoyl-[acyl-carrier protein] → Palmitoyl-ACP (n-C16:0ACP) + NAD+ | cytosol | 1.3.1.9 | EcE24377A_1494 | -
3-oxoacyl-[acyl-carrier-protein] synthase (n-C18:0) | Palmitoyl-ACP (n-C16:0ACP) + Malonyl-[acyl-carrier protein] + H+ → acyl carrier protein + CO2 + 3-Oxooctadecanoyl-[acyl-carrier protein] | cytosol | 2.3.1.41 | EcE24377A_1216 or EcE24377A_2618 | -
3-oxoacyl-[acyl-carrier-protein] reductase (n-C18:0) | H+ + 3-Oxooctadecanoyl-[acyl-carrier protein] + NADPH ⇌ (R)-3-Hydroxyoctadecanoyl-[acyl-carrier protein] + NADP+ | cytosol | 1.1.1.100 | EcE24377A_1214 | -
3-hydroxyacyl-[acyl-carrier-protein] dehydratase (n-C18:0) | (R)-3-Hydroxyoctadecanoyl-[acyl-carrier protein] → trans-octadec-2-enoyl-[acyl-carrier protein] + H2O | cytosol | 2.3.1.-, 4.2.1.-, 4.2.1.61 | EcE24377A_1068 or EcE24377A_0184 | -
Enoyl-[acyl-carrier-protein] reductase (NADH) (n-C18:0) | trans-octadec-2-enoyl-[acyl-carrier protein] + H+ + NADH → Octadecanoyl-ACP (n-C18:0ACP) + NAD+ | cytosol | 1.3.1.9 | EcE24377A_1494 | -
Enoyl-[acyl-carrier-protein] reductase (NADPH) (n-C18:0) | trans-octadec-2-enoyl-[acyl-carrier protein] + H+ + NADPH → Octadecanoyl-ACP (n-C18:0ACP) + NADP+ | cytosol | 1.3.1.10 | EcE24377A_1494 | -
Acyl-[acyl-carrier-protein] synthetase (n-C14:0) | acyl carrier protein + tetradecanoate (n-C14:0) + ATP → Diphosphate + Myristoyl-ACP (n-C14:0ACP) + AMP | cytosol | 6.2.1.20 | EcE24377A_3156 and EcE24377A_1215 | -
Fatty-acyl-ACP hydrolase | H2O + Myristoyl-ACP (n-C14:0ACP) → H+ + tetradecanoate (n-C14:0) + acyl carrier protein | cytosol | 3.1.2.14 | EcE24377A_0434 | -
Acyl-[acyl-carrier-protein] synthetase  (n-C14:1) | acyl carrier protein + tetradecenoate (n-C14:1) + ATP → Diphosphate + AMP + cis-tetradec-7-enoyl-[acyl-carrier protein] (n-C14:1) | cytosol | 6.2.1.20 | EcE24377A_3156 and EcE24377A_1215 | -
3-oxoacyl-[acyl-carrier-protein] synthase (n-C16:1) | cis-tetradec-7-enoyl-[acyl-carrier protein] (n-C14:1) + Malonyl-[acyl-carrier protein] + H+ → acyl carrier protein + CO2 + 3-oxo-cis-palm-9-eoyl-[acyl-carrier protein] | cytosol | 2.3.1.41 | EcE24377A_2618 | -
3-oxoacyl-[acyl-carrier-protein] reductase (n-C16:1) | H+ + NADPH + 3-oxo-cis-palm-9-eoyl-[acyl-carrier protein] → (R)-3-hydroxy-cis-palm-9-eoyl-[acyl-carrier protein] + NADP+ | cytosol | 1.1.1.100 | EcE24377A_1214 | -
3-hydroxyacyl-[acyl-carrier-protein] dehydratase (n-C16:1) | (R)-3-hydroxy-cis-palm-9-eoyl-[acyl-carrier protein] → trans-3-cis-9-palmitoleoyl-[acyl-carrier protein] + H2O | cytosol | 4.2.1.61 | EcE24377A_0184 or EcE24377A_1068 | -
Enoyl-[acyl-carrier-protein] reductase (NADH) (n-C16:1) | H+ + trans-3-cis-9-palmitoleoyl-[acyl-carrier protein] + NADH → NAD+ + cis-hexadec-9-enoyl-[acyl-carrier protein] (n-C16:1) | cytosol | 1.3.1.9 | EcE24377A_1494 | -
3-oxoacyl-[acyl-carrier-protein] synthase (n-C18:1) | cis-hexadec-9-enoyl-[acyl-carrier protein] (n-C16:1) + Malonyl-[acyl-carrier protein] + H+ → 3-oxo-cis-vacc-11-enoyl-[acyl-carrier protein] + acyl carrier protein + CO2 | cytosol | 2.3.1.179 | EcE24377A_1216 | -
3-oxoacyl-[acyl-carrier-protein] reductase (n-C18:1) | H+ + 3-oxo-cis-vacc-11-enoyl-[acyl-carrier protein] + NADPH → (R)-3-hydroxy-cis-vacc-11-enoyl-[acyl-carrier protein] + NADP+ | cytosol | 1.1.1.100 | EcE24377A_1214 | -
3-hydroxyacyl-[acyl-carrier-protein] dehydratase (n-C18:1) | (R)-3-hydroxy-cis-vacc-11-enoyl-[acyl-carrier protein] → trans-3-cis-11-vacceoyl-[acyl-carrier protein] + H2O | cytosol | 4.2.1.61 | EcE24377A_1068 or EcE24377A_0184 | -
Enoyl-[acyl-carrier-protein] reductase (NADH) (n-C18:1) | H+ + trans-3-cis-11-vacceoyl-[acyl-carrier protein] + NADH → NAD+ + cis-octadec-11-enoyl-[acyl-carrier protein] (n-C18:1) | cytosol | 1.3.1.9 | EcE24377A_1494 | -
Enoyl-[acyl-carrier-protein] reductase (NADPH) (n-C18:1) | H+ + NADPH + trans-3-cis-11-vacceoyl-[acyl-carrier protein] → NADP+ + cis-octadec-11-enoyl-[acyl-carrier protein] (n-C18:1) | cytosol | 1.3.1.10 | EcE24377A_1494 | -
Acyl-[acyl-carrier-protein] synthetase  (n-C16:0) | acyl carrier protein + Hexadecanoate (n-C16:0) + ATP → Palmitoyl-ACP (n-C16:0ACP) + AMP + Diphosphate | cytosol | 6.2.1.20 | EcE24377A_3156 and EcE24377A_1215 | -
Fatty-acyl-ACP hydrolase | Palmitoyl-ACP (n-C16:0ACP) + H2O → H+ + Hexadecanoate (n-C16:0) + acyl carrier protein | cytosol | 3.1.2.14 | EcE24377A_0434 | -
Acyl-[acyl-carrier-protein] synthetase  (n-C16:1) | acyl carrier protein + ATP + Hexadecenoate (n-C16:1) → Diphosphate + AMP + cis-hexadec-9-enoyl-[acyl-carrier protein] (n-C16:1) | cytosol | - | EcE24377A_3156 and EcE24377A_1215 | -
Fatty-acyl-ACP hydrolase | H2O + cis-hexadec-9-enoyl-[acyl-carrier protein] (n-C16:1) → H+ + acyl carrier protein + Hexadecenoate (n-C16:1) | cytosol | 3.1.2.14 | EcE24377A_0434 | -
Acyl-[acyl-carrier-protein] synthetase  (n-C18:1) | acyl carrier protein + octadecenoate (n-C18:1) + ATP → AMP + Diphosphate + cis-octadec-11-enoyl-[acyl-carrier protein] (n-C18:1) | cytosol | - | EcE24377A_3156 and EcE24377A_1215 | -
Acyl-[acyl-carrier-protein] synthetase  (n-C18:0) | acyl carrier protein + octadecanoate (n-C18:0) + ATP → Octadecanoyl-ACP (n-C18:0ACP) + Diphosphate + AMP | cytosol | 6.2.1.20 | EcE24377A_3156 and EcE24377A_1215 | -
Acyl-[acyl-carrier-protein] synthetase  (n-C12:0) | acyl carrier protein + ATP + Dodecanoate (n-C12:0) → Diphosphate + AMP + Dodecanoyl-ACP (n-C12:0ACP) | cytosol | 6.2.1. | EcE24377A_3156 and EcE24377A_1215 | -
Fatty-acyl-ACP hydrolase | H2O + Dodecanoyl-ACP (n-C12:0ACP) → H+ + Dodecanoate (n-C12:0) + acyl carrier protein | cytosol | 3.1.2.21 | EcE24377A_0434 | -
Acyl-[acyl-carrier-protein] synthetase  (n-C10:0) | acyl carrier protein + ATP + Decanoate (n-C10:0) → Diphosphate + AMP + Decanoyl-ACP (n-C10:0ACP) | cytosol | 6.2.1.20 | EcE24377A_3156 and EcE24377A_1215 | -
Fatty-acyl-ACP hydrolase | H2O + Decanoyl-ACP (n-C10:0ACP) → acyl carrier protein + Decanoate (n-C10:0) + H+ | cytosol | 3.1.2.21 | EcE24377A_0434 | -
Acyl-[acyl-carrier-protein] synthetase  (n-C8:0) | acyl carrier protein + octanoate (n-C8:0) + ATP → Octanoyl-ACP (n-C8:0ACP) + AMP + Diphosphate | cytosol | 6.2.1. | EcE24377A_3156 and EcE24377A_1215 | -
Fatty-acyl-ACP hydrolase | H2O + Octanoyl-ACP (n-C8:0ACP) → H+ + acyl carrier protein + octanoate (n-C8:0) | cytosol | 3.1.2.21 | EcE24377A_0434 | -
Enoyl-[acyl-carrier-protein] reductase (NADPH) (n-C16:1) | trans-3-cis-9-palmitoleoyl-[acyl-carrier protein] + NADPH + H+ → cis-hexadec-9-enoyl-[acyl-carrier protein] (n-C16:1) + NADP+ | cytosol | 1.3.1.10 | EcE24377A_1494 | -
Fatty-acyl-ACP hydrolase | H2O + cis-tetradec-7-enoyl-[acyl-carrier protein] (n-C14:1) → acyl carrier protein + tetradecenoate (n-C14:1) + H+ | cytosol | 3.1.2.14 | EcE24377A_0434 | -
Enoyl-[acyl-carrier-protein] reductase (NADPH) (n-C16:0) | H+ + NADPH + trans-Hexadec-2-enoyl-[acyl-carrier protein] → Palmitoyl-ACP (n-C16:0ACP) + NADP+ | cytosol | 1.3.1.10 | EcE24377A_1494 | -
Enoyl-[acyl-carrier-protein] reductase (NADPH) (n-C14:0) | H+ + NADPH + trans-Tetradec-2-enoyl-[acyl-carrier protein] → Myristoyl-ACP (n-C14:0ACP) + NADP+ | cytosol | 2.3.1.86 | EcE24377A_1494 | -
Enoyl-[acyl-carrier-protein] reductase (NADPH) (n-C12:0) | H+ + trans-Dodec-2-enoyl-[acyl-carrier protein] + NADPH → Dodecanoyl-ACP (n-C12:0ACP) + NADP+ | cytosol | 2.3.1.86 | EcE24377A_1494 | -
Enoyl-[acyl-carrier-protein] reductase (NADPH) (n-C10:0) | H+ + NADPH + trans-Dec-2-enoyl-[acyl-carrier protein] → NADP+ + Decanoyl-ACP (n-C10:0ACP) | cytosol | 2.3.1.86 | EcE24377A_1494 | -
Trans-2-decenoyl-ACP isomerase | trans-Dec-2-enoyl-[acyl-carrier protein] ⇌ cis-dec-3-enoyl-[acyl-carrier protein] (n-C10:1) | cytosol | - | EcE24377A_1068 | -
3-oxoacyl-[acyl-carrier-protein] synthase (n-C12:1) | cis-dec-3-enoyl-[acyl-carrier protein] (n-C10:1) + Malonyl-[acyl-carrier protein] + H+ → acyl carrier protein + CO2 + 3-oxo-cis-dodec-5-enoyl-[acyl-carrier protein] | cytosol | 2.3.1.41 | EcE24377A_2618 | -
3-oxoacyl-[acyl-carrier-protein] reductase (n-C12:1) | H+ + 3-oxo-cis-dodec-5-enoyl-[acyl-carrier protein] + NADPH → NADP+ + (R)-3-hydroxy-cis-dodec-5-enoyl-[acyl-carrier protein] | cytosol | 1.1.1.100 | EcE24377A_1214 | -
3-hydroxyacyl-[acyl-carrier-protein] dehydratase (n-C12:1) | (R)-3-hydroxy-cis-dodec-5-enoyl-[acyl-carrier protein] → H2O + trans-3-cis-5-dodecenoyl-[acyl-carrier protein] | cytosol | 4.2.1.61 | EcE24377A_0184 or EcE24377A_1068 | -
Enoyl-[acyl-carrier-protein] reductase (NADH) (n-C12:1) | H+ + NADH + trans-3-cis-5-dodecenoyl-[acyl-carrier protein] → NAD+ + cis-dodec-5-enoyl-[acyl-carrier protein] (n-C12:1) | cytosol | 1.3.1.9 | EcE24377A_1494 | -
3-oxoacyl-[acyl-carrier-protein] synthase (n-C14:1) | H+ + cis-dodec-5-enoyl-[acyl-carrier protein] (n-C12:1) + Malonyl-[acyl-carrier protein] → acyl carrier protein + CO2 + 3-oxo-cis-myristol-7-eoyl-[acyl-carrier protein] | cytosol | 2.3.1.41 | EcE24377A_2618 | -
3-oxoacyl-[acyl-carrier-protein] reductase (n-C14:1) | H+ + NADPH + 3-oxo-cis-myristol-7-eoyl-[acyl-carrier protein] → NADP+ + (R)-3-hydroxy-cis-myristol-7-eoyl-[acyl-carrier protein] | cytosol | 1.1.1.100 | EcE24377A_1214 | -
3-hydroxyacyl-[acyl-carrier-protein] dehydratase (n-C14:1) | (R)-3-hydroxy-cis-myristol-7-eoyl-[acyl-carrier protein] → trans-3-cis-7-myristoleoyl-[acyl-carrier protein] + H2O | cytosol | 4.2.1.61 | EcE24377A_1068 or EcE24377A_0184 | -
Enoyl-[acyl-carrier-protein] reductase (NADH) (n-C14:1) | trans-3-cis-7-myristoleoyl-[acyl-carrier protein] + NADH + H+ → cis-tetradec-7-enoyl-[acyl-carrier protein] (n-C14:1) + NAD+ | cytosol | 1.3.1.9 | EcE24377A_1494 | -
Enoyl-[acyl-carrier-protein] reductase (NADPH) (n-C14:1) | H+ + NADPH + trans-3-cis-7-myristoleoyl-[acyl-carrier protein] → cis-tetradec-7-enoyl-[acyl-carrier protein] (n-C14:1) + NADP+ | cytosol | 1.3.1.10 | EcE24377A_1494 | -
Enoyl-[acyl-carrier-protein] reductase (NADPH) (n-C12:1) | H+ + NADPH + trans-3-cis-5-dodecenoyl-[acyl-carrier protein] → cis-dodec-5-enoyl-[acyl-carrier protein] (n-C12:1) + NADP+ | cytosol | 1.3.1.10 | EcE24377A_1494 | -
Enoyl-[acyl-carrier-protein] reductase (NADPH) (n-C8:0) | H+ + NADPH + trans-Oct-2-enoyl-[acyl-carrier protein] → Octanoyl-ACP (n-C8:0ACP) + NADP+ | cytosol | 2.3.1.86 | EcE24377A_1494 | -
Enoyl-[acyl-carrier-protein] reductase (NADPH) (n-C6:0) | trans-Hex-2-enoyl-[acyl-carrier protein] + H+ + NADPH → Hexanoyl-ACP (n-C6:0ACP) + NADP+ | cytosol | 2.3.1.86 | EcE24377A_1494 | -
Enoyl-[acyl-carrier-protein] reductase (NADPH) (n-C4:0) | But-2-enoyl-[acyl-carrier protein] + NADPH + H+ → NADP+ + Butyryl-ACP (n-C4:0ACP) | cytosol | 2.3.1.86 | EcE24377A_1494 | -
D-alanine-D-alanine ligase (reversible) | 2 D-Alanine + ATP ⇌ H+ + D-Alanyl-D-alanine + ADP + Phosphate | cytosol | 6.3.2.4 | EcE24377A_0406 or EcE24377A_0094 | -
UDP-N-acetylmuramoyl-L-alanyl-D-glutamyl-meso-2,6-diaminopimeloyl-D-alanyl-D-alanine synthetase | ATP + D-Alanyl-D-alanine + UDP-N-acetylmuramoyl-L-alanyl-D-gamma-glutamyl-meso-2,6-diaminopimelate → UDP-N-acetylmuramoyl-L-alanyl-D-glutamyl-meso-2,6-diaminopimeloyl-D-alanyl-D-alanine + H+ + Phosphate + ADP | cytosol | 6.3.2.10 | EcE24377A_0088 | -
Phospho-N-acetylmuramoyl-pentapeptide-transferase (meso-2,6-diaminopimelate) | UDP-N-acetylmuramoyl-L-alanyl-D-glutamyl-meso-2,6-diaminopimeloyl-D-alanyl-D-alanine + Undecaprenyl phosphate → UMP + Undecaprenyl-diphospho-N-acetylmuramoyl-L-alanyl-D-glutamyl-meso-2,6-diaminopimeloyl-D-alanyl-D-alanine | cytosol | 2.7.8.13 | EcE24377A_0089 | -
UDP-N-acetylglucosamine-N-acetylmuramyl-(pentapeptide)pyrophosphoryl-undecaprenol N-acetylglucosamine transferase | Undecaprenyl-diphospho-N-acetylmuramoyl-L-alanyl-D-glutamyl-meso-2,6-diaminopimeloyl-D-alanyl-D-alanine + UDP-N-acetyl-D-glucosamine → H+ + UDP + Undecaprenyl-diphospho-N-acetylmuramoyl-(N-acetylglucosamine)-L-ala-D-glu-meso-2,6-diaminopimeloyl-D-ala-D-ala | cytosol | 2.4.1.227 | EcE24377A_0092 | -
Ethanolamine ammonia-lyase | Ethanolamine → Ammonium + Acetaldehyde | cytosol | 4.3.1.7 | EcE24377A_2726 and EcE24377A_2727 | -
Fatty-acid-CoA ligase (decanoate transport via vectoral Co-A coupling) | H+ [periplasm] + ATP [cytosol] + Decanoate (n-C10:0) [periplasm] + CoA [cytosol] → H+ [cytosol] + AMP [cytosol] + Diphosphate [cytosol] + Decanoyl-CoA (n-C10:0CoA) [cytosol] | several | - | EcE24377A_2031 or EcE24377A_1918 | -
Fatty-acid-CoA thioesterase (decanoate) | H2O + Decanoyl-CoA (n-C10:0CoA) → H+ + CoA + Decanoate (n-C10:0) | cytosol | 3.1.2.2 | EcE24377A_0488 | -
Fatty-acid-CoA ligase (dodecanoate transport via vectoral Co-A coupling) | Dodecanoate (n-C12:0) [periplasm] + H+ [periplasm] + ATP [cytosol] + CoA [cytosol] → H+ [cytosol] + Dodecanoyl-CoA (n-C12:0CoA) [cytosol] + AMP [cytosol] + Diphosphate [cytosol] | several | - | EcE24377A_1918 or EcE24377A_2031 | -
Fatty-acid-CoA thioesterase (dodecanoate) | H2O + Dodecanoyl-CoA (n-C12:0CoA) → CoA + Dodecanoate (n-C12:0) + H+ | cytosol | 3.1.2.2 | EcE24377A_0488 | -
Fatty-acid-CoA ligase (tetradecanoate transport via vectoral Co-A coupling) | tetradecanoate (n-C14:0) [periplasm] + CoA [cytosol] + H+ [periplasm] + ATP [cytosol] → H+ [cytosol] + Tetradecanoyl-CoA (n-C14:0CoA) [cytosol] + AMP [cytosol] + Diphosphate [cytosol] | several | - | EcE24377A_1918 or EcE24377A_2031 | -
Fatty-acid-CoA thioesterase (tetradecanoate) | H2O + Tetradecanoyl-CoA (n-C14:0CoA) → CoA + H+ + tetradecanoate (n-C14:0) | cytosol | 3.1.2.2 | EcE24377A_0488 | -
Fatty-acid-CoA ligase (tetradecenoate transport via vectoral Co-A coupling) | tetradecenoate (n-C14:1) [periplasm] + H+ [periplasm] + ATP [cytosol] + CoA [cytosol] → H+ [cytosol] + Diphosphate [cytosol] + AMP [cytosol] + Tetradecenoyl-CoA (n-C14:1CoA) [cytosol] | several | - | EcE24377A_1918 or EcE24377A_2031 | -
Fatty-acid-CoA thioesterase (tetradecenoate) | Tetradecenoyl-CoA (n-C14:1CoA) + H2O → H+ + tetradecenoate (n-C14:1) + CoA | cytosol | - | EcE24377A_0488 | -
Fatty-acid-CoA ligase (hexadecanoate transport via vectoral Co-A coupling) | Hexadecanoate (n-C16:0) [periplasm] + CoA [cytosol] + H+ [periplasm] + ATP [cytosol] → H+ [cytosol] + Diphosphate [cytosol] + AMP [cytosol] + Palmitoyl-CoA (n-C16:0CoA) [cytosol] | several | - | EcE24377A_1918 or EcE24377A_2031 | -
Fatty-acid-CoA thioesterase (hexadecanoate) | H2O + Palmitoyl-CoA (n-C16:0CoA) → H+ + Hexadecanoate (n-C16:0) + CoA | cytosol | 3.1.2.2, 3.1.2.22 | EcE24377A_0488 | -
Fatty-acid-CoA ligase (hexadecenoate transport via vectoral Co-A coupling) | CoA [cytosol] + H+ [periplasm] + ATP [cytosol] + Hexadecenoate (n-C16:1) [periplasm] → Diphosphate [cytosol] + AMP [cytosol] + Hexadecenoyl-CoA (n-C16:1CoA) [cytosol] + H+ [cytosol] | several | - | EcE24377A_2031 or EcE24377A_1918 | -
Fatty-acid-CoA thioesterase (hexadecenoate) | H2O + Hexadecenoyl-CoA (n-C16:1CoA) → H+ + CoA + Hexadecenoate (n-C16:1) | cytosol | - | EcE24377A_0488 | -
Fatty-acid-CoA ligase (octadecanoate transport via vectoral Co-A coupling) | CoA [cytosol] + H+ [periplasm] + octadecanoate (n-C18:0) [periplasm] + ATP [cytosol] → H+ [cytosol] + AMP [cytosol] + Stearoyl-CoA (n-C18:0CoA) [cytosol] + Diphosphate [cytosol] | several | - | EcE24377A_1918 or EcE24377A_2031 | -
Fatty-acid-CoA thioesterase (octadecanoate) | H2O + Stearoyl-CoA (n-C18:0CoA) → H+ + CoA + octadecanoate (n-C18:0) | cytosol | 3.1.2.2 | EcE24377A_0488 | -
Fatty-acid-CoA ligase (octadecenoate transport via vectoral Co-A coupling) | octadecenoate (n-C18:1) [periplasm] + ATP [cytosol] + H+ [periplasm] + CoA [cytosol] → H+ [cytosol] + Diphosphate [cytosol] + Octadecenoyl-CoA (n-C18:1CoA) [cytosol] + AMP [cytosol] | several | - | EcE24377A_2031 or EcE24377A_1918 | -
Fatty-acid-CoA thioesterase (octadecenoate) | Octadecenoyl-CoA (n-C18:1CoA) + H2O → CoA + octadecenoate (n-C18:1) + H+ | cytosol | - | EcE24377A_0488 | -
Fatty-acid-CoA ligase (hexanoate transport via vectoral Co-A coupling) | H+ [periplasm] + ATP [cytosol] + Hexanoate (n-C6:0) [periplasm] + CoA [cytosol] → Hexanoyl-CoA (n-C6:0CoA) [cytosol] + H+ [cytosol] + AMP [cytosol] + Diphosphate [cytosol] | several | - | EcE24377A_2031 or EcE24377A_1918 | -
Fatty-acid-CoA thioesterase (hexanoate) | Hexanoyl-CoA (n-C6:0CoA) + H2O → H+ + Hexanoate (n-C6:0) + CoA | cytosol | - | EcE24377A_0488 | -
Fatty-acid-CoA ligase (octanoate transport via vectoral Co-A coupling) | octanoate (n-C8:0) [periplasm] + CoA [cytosol] + H+ [periplasm] + ATP [cytosol] → H+ [cytosol] + AMP [cytosol] + Diphosphate [cytosol] + Octanoyl-CoA (n-C8:0CoA) [cytosol] | several | - | EcE24377A_2031 or EcE24377A_1918 | -
Fatty-acid-CoA thioesterase (octanoate) | H2O + Octanoyl-CoA (n-C8:0CoA) → H+ + octanoate (n-C8:0) + CoA | cytosol | - | EcE24377A_0488 | -
Glucosamine-1-phosphate N-acetyltransferase | Acetyl-CoA + D-Glucosamine 1-phosphate → CoA + N-Acetyl-D-glucosamine 1-phosphate + H+ | cytosol | 2.3.1.157, 2.3.1.4 | EcE24377A_4245 | -
UDP-N-acetylglucosamine diphosphorylase | UTP + H+ + N-Acetyl-D-glucosamine 1-phosphate → Diphosphate + UDP-N-acetyl-D-glucosamine | cytosol | 2.7.7.23 | EcE24377A_4245 | -
UDP-N-acetylglucosamine:undecaprenylphosphate N-acetylglucosamine -1-phosphate transferase | UDP-N-acetyl-D-glucosamine + Undecaprenyl phosphate → UMP + Undecaprenyl diphospho N-acetyl-glucosamine | cytosol | - | EcE24377A_4295 | -
UDP-N-acetyl-D-mannosaminuronic acid transferase | Undecaprenyl diphospho N-acetyl-glucosamine + UDP-N-acetyl-D-mannosaminouronate → UDP + Undecaprenyl-diphospho-N-acetylglucosamine-N-acetylmannosaminuronate + H+ | cytosol | 2.4.1.180 | EcE24377A_4307 | -
DTDP-N-4-acetamido-4,6-dideoxy-D-galactose transferase | dTDP-4-acetamido-4,6-dideoxy-D-galactose + Undecaprenyl-diphospho-N-acetylglucosamine-N-acetylmannosaminuronate → H+ + Undecaprenyl-diphospho N-acetylglucosamine-N-acetylmannosaminuronate-N-acetamido-4,6-dideoxy-D-galactose + dTDP | cytosol | 2.4.1.325 | EcE24377A_4305 | -
UDP-N-acetylglucosamine 2-epimerase | UDP-N-acetyl-D-glucosamine ⇌ UDP-N-acetyl-D-mannosamine | cytosol | 5.1.3.14 | EcE24377A_4297 | -
UDP-N-acetyl-D-mannosamine oxidoreductase | UDP-N-acetyl-D-mannosamine + 2 NAD+ + H2O → 3 H+ + 2 NADH + UDP-N-acetyl-D-mannosaminouronate | cytosol | 1.1.1.336 | EcE24377A_4298 | -
UDP-N-acetylglucosamine 1-carboxyvinyltransferase | UDP-N-acetyl-D-glucosamine + Phosphoenolpyruvate → UDP-N-acetyl-3-O-(1-carboxyvinyl)-D-glucosamine + Phosphate | cytosol | 2.5.1.7 | EcE24377A_3675 | -
UDP-N-acetylenolpyruvoylglucosamine reductase | UDP-N-acetyl-3-O-(1-carboxyvinyl)-D-glucosamine + NADPH + H+ → UDP-N-acetylmuramate + NADP+ | cytosol | 1.3.1.98 | EcE24377A_4511 | -
UDP-N-acetylmuramoyl-L-alanine synthetase | L-Alanine + ATP + UDP-N-acetylmuramate → UDP-N-acetylmuramoyl-L-alanine + H+ + ADP + Phosphate | cytosol | 6.3.2.8 | EcE24377A_0093 | -
UDP-N-acetylmuramoyl-L-alanyl-D-glutamate synthetase | ATP + UDP-N-acetylmuramoyl-L-alanine + D-Glutamate → H+ + Phosphate + UDP-N-acetylmuramoyl-L-alanyl-D-glutamate + ADP | cytosol | 6.3.2.9 | EcE24377A_0090 | -
UDP-N-acetylmuramoyl-L-alanyl-D-glutamyl-meso-2,6-diaminopimelate synthetase | ATP + UDP-N-acetylmuramoyl-L-alanyl-D-glutamate + meso-2,6-Diaminoheptanedioate → Phosphate + ADP + UDP-N-acetylmuramoyl-L-alanyl-D-gamma-glutamyl-meso-2,6-diaminopimelate + H+ | cytosol | 6.3.2.13 | EcE24377A_0087 | -
Glucose-1-phosphate thymidylyltransferase | H+ + dTTP + D-Glucose 1-phosphate → Diphosphate + dTDPglucose | cytosol | 2.7.7.24 | EcE24377A_2330 or EcE24377A_4300 | -
DTDPglucose 4,6-dehydratase | dTDPglucose → H2O + dTDP-4-dehydro-6-deoxy-D-glucose | cytosol | 4.2.1.46 | EcE24377A_4299 or EcE24377A_2332 | -
DTDP-4-amino-4,6-dideoxy-D-glucose transaminase | dTDP-4-dehydro-6-deoxy-D-glucose + L-Glutamate → 2-Oxoglutarate + dTDP-4-amino-4,6-dideoxy-D-galactose | cytosol | 2.6.1.59 | EcE24377A_4302 | -
DTDP-4-amino-4,6-dideoxy-D-glucose acetyltransferase | Acetyl-CoA + dTDP-4-amino-4,6-dideoxy-D-galactose → dTDP-4-acetamido-4,6-dideoxy-D-galactose + CoA + H+ | cytosol | 2.3.1.210 | EcE24377A_4301 | -
DTDP-4-dehydrorhamnose 3,5-epimerase | dTDP-4-dehydro-6-deoxy-D-glucose → dTDP-4-dehydro-6-deoxy-L-mannose | cytosol | 5.1.3.13 | EcE24377A_2329 | -
DTDP-4-dehydrorhamnose reductase | dTDP-4-dehydro-6-deoxy-L-mannose + H+ + NADPH → dTDP-L-rhamnose + NADP+ | cytosol | 1.1.1.133 | EcE24377A_2331 | -
UTP-glucose-1-phosphate uridylyltransferase (irreversible) | UTP + H+ + D-Glucose 1-phosphate → Diphosphate + UDPglucose | cytosol | 2.7.7.64, 2.7.7.9 | EcE24377A_1385 | -
UDPglucose 6-dehydrogenase | 2 NAD+ + H2O + UDPglucose → 3 H+ + UDP-D-glucuronate + 2 NADH | cytosol | 1.1.1.22 | EcE24377A_2319 | -
Glutamine-fructose-6-phosphate transaminase | L-Glutamine + D-Fructose 6-phosphate → D-Glucosamine 6-phosphate + L-Glutamate | cytosol | 2.6.1.16 | EcE24377A_4244 | -
Phosphoglucosamine mutase | D-Glucosamine 1-phosphate ⇌ D-Glucosamine 6-phosphate | cytosol | 5.4.2.10 | EcE24377A_3661 | -
Glutamate racemase | D-Glutamate ⇌ L-Glutamate | cytosol | 5.1.1.3 | EcE24377A_4508 | -
Myo-inositol 1-phosphatase | H2O + 1D-myo-Inositol 1-phosphate → Phosphate + myo-Inositol | cytosol | 3.1.3.25 | EcE24377A_2818 | -
Undecaprenyl-diphosphatase | Undecaprenyl diphosphate + H2O → H+ + Phosphate + Undecaprenyl phosphate | cytosol | - | EcE24377A_0912 or EcE24377A_1480 or EcE24377A_3520 | -
Undecaprenyl phosphate 4-amino-4-deoxy L-arabinose synthase | uridine 5''-diphospho-{beta}-4-deoxy-4-amino-L-arabinose + Undecaprenyl phosphate → UDP + undecaprenyl phosphate-4-amino-4-deoxy-L-arabinose | cytosol | - | EcE24377A_2549 | -
Undecaprenyl-diphosphatase (periplasm) | Undecaprenyl diphosphate + H2O → Undecaprenyl phosphate + H+ + Phosphate | periplasm | - | EcE24377A_1480 or EcE24377A_3520 or EcE24377A_0912 | -
GDP-4-dehydro-6-deoxy-D-mannose epimerase | GDP-4-dehydro-6-deoxy-D-mannose → GDP-4-oxo-L-fucose | cytosol | 5 | EcE24377A_2345 | -
GDP-4-oxo-L-fucose reductase | GDP-4-oxo-L-fucose + H+ + NADPH → NADP+ + GDP-L-fucose | cytosol | 1.1.1.271 | EcE24377A_2345 | -
GDP-mannose mannosyl hydrolase | H2O + GDP-D-mannose → H+ + D-Mannose + GDP | cytosol | - | EcE24377A_2344 | -
GDP-mannose phyrophosphatase | GDP-D-mannose + H2O → GMP + D-Mannose 1-phosphate + 2 H+ | cytosol | 3.6.1.-, 3.6.1.21 | EcE24377A_2746 | -
Mannose-1-phosphate guanylyltransferase (GDP) | H+ + D-Mannose 1-phosphate + GDP → Phosphate + GDP-D-mannose | cytosol | 2.7.7.22 | EcE24377A_2342 | -
GDP-D-mannose dehydratase | GDP-D-mannose → H2O + GDP-4-dehydro-6-deoxy-D-mannose | cytosol | 4.2.1.47 | EcE24377A_2346 | -

Genes: EcE24377A_1068, EcE24377A_0184, EcE24377A_1214, EcE24377A_2618, EcE24377A_1216, EcE24377A_3156, EcE24377A_1215, EcE24377A_4305, EcE24377A_4295, EcE24377A_4307, EcE24377A_0406, EcE24377A_0094, EcE24377A_1494, EcE24377A_2726, EcE24377A_2727, EcE24377A_0434, EcE24377A_0488, EcE24377A_2031, EcE24377A_1918, EcE24377A_4245, EcE24377A_2330, EcE24377A_4300, EcE24377A_1385, EcE24377A_2345, EcE24377A_2344, EcE24377A_2746, EcE24377A_4244, EcE24377A_4508, EcE24377A_2346, EcE24377A_2342, EcE24377A_2818, EcE24377A_0089, EcE24377A_3661, EcE24377A_4301, EcE24377A_4302, EcE24377A_2329, EcE24377A_2331, EcE24377A_4299, EcE24377A_2332, EcE24377A_0087, EcE24377A_4298, EcE24377A_4297, EcE24377A_3675, EcE24377A_0092, EcE24377A_0090, EcE24377A_0093, EcE24377A_4511, EcE24377A_0912, EcE24377A_1480, EcE24377A_3520, EcE24377A_2319, EcE24377A_0088, EcE24377A_2549

Subsystem: Cell Envelope Biosynthesis